One subsystem of The Consensus Genome-Scale Metabolic Model of Yeast (cltorrealba/DC_dFBA_Zenteno), a genome-scale metabolic model of Saccharomyces cerevisiae S288C: 34 reactions and 15 genes.

reaction | equation | compartment | EC | gene rule | PMID
CAAX farnesyltransferase | 4-hydroxybenzoate + nonaprenyl diphosphate -> diphosphate + nonaprenyl 4-hydroxybenzoate | cytoplasm | 2.5.1.58 | RAM1 [YDL090C] and RAM2 [YKL019W] | 1763050
cis-prenyltransferase step 01 | farnesyl diphosphate + isopentenyl diphosphate -> diphosphate + geranylgeranyl diphosphate | lipid particle | 2.5.1.87 | RER2 [YBR002C] or SRT1 [YMR101C] | 12702274
cis-prenyltransferase step 02 | geranylgeranyl diphosphate + isopentenyl diphosphate -> diphosphate + pentaprenyl diphosphate | lipid particle | 2.5.1.87 | RER2 [YBR002C] or SRT1 [YMR101C] | 12702274
cis-prenyltransferase step 03 | isopentenyl diphosphate + pentaprenyl diphosphate -> diphosphate + hexaprenyl diphosphate | lipid particle | 2.5.1.87 | RER2 [YBR002C] or SRT1 [YMR101C] | 12702274
cis-prenyltransferase step 04 | hexaprenyl diphosphate + isopentenyl diphosphate -> diphosphate + heptaprenyl diphosphate | lipid particle | 2.5.1.87 | RER2 [YBR002C] or SRT1 [YMR101C] | 12702274
cis-prenyltransferase step 05 | heptaprenyl diphosphate + isopentenyl diphosphate -> diphosphate + octaprenyl diphosphate | lipid particle | 2.5.1.87 | RER2 [YBR002C] or SRT1 [YMR101C] | 12702274
cis-prenyltransferase step 06 | isopentenyl diphosphate + octaprenyl diphosphate -> diphosphate + nonaprenyl diphosphate | lipid particle | 2.5.1.87 | RER2 [YBR002C] or SRT1 [YMR101C] | 12702274
cis-prenyltransferase step 07 | isopentenyl diphosphate + nonaprenyl diphosphate -> decaprenyl diphosphate + diphosphate | lipid particle | 2.5.1.87 | RER2 [YBR002C] or SRT1 [YMR101C] | 12702274
cis-prenyltransferase step 08 | decaprenyl diphosphate + isopentenyl diphosphate -> diphosphate + undecaprenyl diphosphate | lipid particle | 2.5.1.87 | RER2 [YBR002C] or SRT1 [YMR101C] | 12702274
cis-prenyltransferase step 09 | isopentenyl diphosphate + undecaprenyl diphosphate -> diphosphate + dodecaprenyl diphosphate | lipid particle | 2.5.1.87 | RER2 [YBR002C] or SRT1 [YMR101C] | 12702274
cis-prenyltransferase step 10 | dodecaprenyl diphosphate + isopentenyl diphosphate -> diphosphate + tridecaprenyl diphosphate | lipid particle | 2.5.1.87 | RER2 [YBR002C] or SRT1 [YMR101C] | 12702274
cis-prenyltransferase step 11 | isopentenyl diphosphate + tridecaprenyl diphosphate -> diphosphate + tetradecaprenyl diphosphate | lipid particle | 2.5.1.87 | RER2 [YBR002C] or SRT1 [YMR101C] | 12702274
cis-prenyltransferase step 12 | isopentenyl diphosphate + tetradecaprenyl diphosphate -> diphosphate + pentadecaprenyl diphosphate | lipid particle | 2.5.1.87 | RER2 [YBR002C] or SRT1 [YMR101C] | 12702274
cis-prenyltransferase step 13 | isopentenyl diphosphate + pentadecaprenyl diphosphate -> diphosphate + hexadecaprenyl diphosphate | lipid particle | 2.5.1.87 | RER2 [YBR002C] or SRT1 [YMR101C] | 12702274
cis-prenyltransferase step 14 | hexadecaprenyl diphosphate + isopentenyl diphosphate <-> diphosphate + heptadecaprenyl diphosphate | lipid particle | 2.5.1.87 | RER2 [YBR002C] or SRT1 [YMR101C] | 12702274
cis-prenyltransferase step 15 | heptadecaprenyl diphosphate + isopentenyl diphosphate <-> diphosphate + octadecaprenyl diphosphate | lipid particle | 2.5.1.87 | RER2 [YBR002C] or SRT1 [YMR101C] | 12702274
cis-prenyltransferase step 16 | isopentenyl diphosphate + octadecaprenyl diphosphate -> diphosphate + nonadecaprenyl diphosphate | lipid particle | 2.5.1.87 | RER2 [YBR002C] or SRT1 [YMR101C] | 12702274
cis-prenyltransferase step 17 | isopentenyl diphosphate + nonadecaprenyl diphosphate -> diphosphate + icosaprenyl diphosphate | lipid particle | 2.5.1.87 | RER2 [YBR002C] or SRT1 [YMR101C] | 12702274
cis-prenyltransferase step 18 | icosaprenyl diphosphate + isopentenyl diphosphate -> diphosphate + henicosaprenyl diphosphate | lipid particle | 2.5.1.87 | RER2 [YBR002C] or SRT1 [YMR101C] | 12702274
cis-prenyltransferase step 19 | henicosaprenyl diphosphate + isopentenyl diphosphate -> diphosphate + docosaprenyl diphosphate | lipid particle | 2.5.1.87 | RER2 [YBR002C] or SRT1 [YMR101C] | 12702274
hydroxymethylglutaryl CoA reductase | 3-hydroxy-3-methylglutaryl-CoA + 2 H+ + 2 NADPH -> (R)-mevalonate + CoA + 2 NADP(+) | cytoplasm | 1.1.1.34 | HMG2 [YLR450W] or HMG1 [YML075C] | -
mevalonate kinase (atp) | (R)-mevalonate + ATP -> (R)-5-phosphomevalonic acid + ADP + H+ | cytoplasm | 2.7.1.36 | ERG12 [YMR208W] | -
phosphomevalonate kinase | (R)-5-phosphomevalonic acid + ATP -> (R)-5-diphosphomevalonic acid + ADP | cytoplasm | 2.7.4.2 | ERG8 [YMR220W] | -
mevalonate pyrophoshate decarboxylase | (R)-5-diphosphomevalonic acid + ATP -> ADP + CO2 + isopentenyl diphosphate + phosphate | cytoplasm | 4.1.1.33 | MVD1 [YNR043W] | -
dimethylallyltranstransferase | isopentenyl diphosphate + prenyl diphosphate(3-) -> diphosphate + geranyl diphosphate | cytoplasm | 2.5.1.1, 2.5.1.10 | ERG20 [YJL167W] | -
geranyltranstransferase | geranyl diphosphate + isopentenyl diphosphate -> farnesyl diphosphate + diphosphate | cytoplasm | 2.5.1.1, 2.5.1.10 | ERG20 [YJL167W] | -
farnesyltranstransferase | farnesyl diphosphate + isopentenyl diphosphate -> geranylgeranyl diphosphate + diphosphate | cytoplasm | 2.5.1.-, 2.5.1.1, 2.5.1.10, 2.5.1.29 | BTS1 [YPL069C] | 7665600
isopentenyl-diphosphate D-isomerase | isopentenyl diphosphate <-> prenyl diphosphate(3-) | cytoplasm | 5.3.3.2 | IDI1 [YPL117C] | -
mevalonate kinase (ctp) | (R)-mevalonate + CTP -> (R)-5-phosphomevalonic acid + CDP + H+ | cytoplasm | 2.7.1.36 | ERG12 [YMR208W] | -
mevalonate kinase (gtp) | (R)-mevalonate + GTP -> (R)-5-phosphomevalonic acid + GDP + H+ | cytoplasm | 2.7.1.36 | ERG12 [YMR208W] | -
mevalonate kinase (UTP) | (R)-mevalonate + UTP -> (R)-5-phosphomevalonic acid + H+ + UDP | cytoplasm | 2.7.1.36 | ERG12 [YMR208W] | -
hydroxymethylglutaryl CoA synthase | acetoacetyl-CoA + acetyl-CoA + H2O -> 3-hydroxy-3-methylglutaryl-CoA + CoA + H+ | mitochondrion | 2.3.3.10 | ERG13 [YML126C] | -
trans-pentaprenyltranstransferase | isopentenyl diphosphate + pentaprenyl diphosphate -> diphosphate + hexaprenyl diphosphate | mitochondrion | 2.5.1.- | COQ1 [YBR003W] | 2198286
S-Adenosyl-L-methionine:protein-C-terminal-S-farnesyl-L-cysteine O-methyltransferase | S-adenosyl-L-methionine + Protein C-terminal S-farnesyl-L-cysteine <-> S-adenosyl-L-homocysteine + Protein C-terminal S-farnesyl-L-cysteine methyl ester | cytoplasm | 2.1.1.100 | STE14 [YDR410C] | -

Genes: RAM1, RAM2, RER2, SRT1, ERG20, BTS1, HMG2, HMG1, ERG13, IDI1, ERG12, MVD1, ERG8, COQ1, STE14

Subsystem: Terpenoid backbone biosynthesis